AGORA2 Rothia dentocariosa ATCC 17931: Transport, extracellular
Organism: Rothia dentocariosa ATCC 17931
125 reactions and 63 genes.

reaction | equation | compartment | EC | gene rule | PMID
meso-2,6-Diaminoheptanedioate transport via proton symport, reversible | meso-2,6-Diaminoheptanedioate [extracellular space] + proton [extracellular space] ⇌ meso-2,6-Diaminoheptanedioate [cytosol] + proton [cytosol] | several | - | - | -
2-Demethylmenaquinone 8 uptake via ABC transporter | 2-Demethylmenaquinone 8 [extracellular space] + ATP [cytosol] + Water [cytosol] → 2-Demethylmenaquinone 8 [cytosol] + ADP [cytosol] + proton [cytosol] + hydrogenphosphate [cytosol] | several | - | - | -
4-aminobenzoic acid transport via proton symport | 4-Aminobenzoate [extracellular space] + proton [extracellular space] → 4-Aminobenzoate [cytosol] + proton [cytosol] | several | - | - | -
N-Acetyl-D-glucosamine transport via PEP:Pyr PTS | N-acetyl-D-glucosamine [extracellular space] + Phosphoenolpyruvate [cytosol] → N-acetyl-D-glucosamine 6-phosphate(2-) [cytosol] + Pyruvate [cytosol] | several | 2.7.1.69 | unknown genes and g.3274.peg.1796 and unknown gene | -
R acetoin diffusion | (R)-Acetoin [extracellular space] ⇌ (R)-Acetoin [cytosol] | several | - | - | -
acetate transporter | Acetate [extracellular space] ⇌ Acetate [cytosol] | several | - | - | -
2-oxoglutarate reversible transport via symport | 2-Oxoglutarate [extracellular space] + proton [extracellular space] ⇌ 2-Oxoglutarate [cytosol] + proton [cytosol] | several | - | g.3274.peg.1068 | -
L-alanyl-L-aspartate transport via ABC system | L-alanyl-L-aspartate [extracellular space] + ATP [cytosol] + Water [cytosol] → ADP [cytosol] + L-alanyl-L-aspartate [cytosol] + proton [cytosol] + hydrogenphosphate [cytosol] | several | - | g.3274.peg.846 or g.3274.peg.688 or g.3274.peg.292 | -
L-alanyl-L-glutamine transport via ABC system | L-alanyl-L-glutamine [extracellular space] + ATP [cytosol] + Water [cytosol] → ADP [cytosol] + L-alanyl-L-glutamine [cytosol] + proton [cytosol] + hydrogenphosphate [cytosol] | several | - | g.3274.peg.846 or g.3274.peg.688 or g.3274.peg.292 | -
L-alanyl-L-glutamate transport via ABC system | L-alanyl-L-glutamate [extracellular space] + ATP [cytosol] + Water [cytosol] → ADP [cytosol] + L-alanyl-L-glutamate [cytosol] + proton [cytosol] + hydrogenphosphate [cytosol] | several | - | g.3274.peg.846 or g.3274.peg.688 or g.3274.peg.292 | -
L-alanylglycine transport via ABC system | L-alanylglycine [extracellular space] + ATP [cytosol] + Water [cytosol] → ADP [cytosol] + L-alanylglycine [cytosol] + proton [cytosol] + hydrogenphosphate [cytosol] | several | - | g.3274.peg.846 or g.3274.peg.688 or g.3274.peg.292 | -
L-alanyl-L-histidine transport via ABC system | L-alanyl-L-histidine [extracellular space] + ATP [cytosol] + Water [cytosol] → ADP [cytosol] + L-alanyl-L-histidine [cytosol] + proton [cytosol] + hydrogenphosphate [cytosol] | several | - | g.3274.peg.846 or g.3274.peg.688 or g.3274.peg.292 | -
L-alanyl-L-leucine transport via ABC system | L-alanyl-L-leucine [extracellular space] + ATP [cytosol] + Water [cytosol] → ADP [cytosol] + L-alanyl-L-leucine [cytosol] + proton [cytosol] + hydrogenphosphate [cytosol] | several | - | g.3274.peg.846 or g.3274.peg.688 or g.3274.peg.292 | -
Transport of Alanine via Pat4 | L-alanine [extracellular space] ⇌ L-alanine [cytosol] | several | - | 762948.4.1300.peg or 762948.4.1301.peg or 762948.4.1523.peg | -
L-alanyl-L-threonine transport via ABC system | L-alanyl-L-threonine [extracellular space] + ATP [cytosol] + Water [cytosol] → ADP [cytosol] + L-alanyl-L-threonine [cytosol] + proton [cytosol] + hydrogenphosphate [cytosol] | several | - | g.3274.peg.846 or g.3274.peg.688 or g.3274.peg.292 | -
arbutin transport via PEP:Pyr PTS | Arbutin [extracellular space] + Phosphoenolpyruvate [cytosol] → Arbutin 6-phosphate [cytosol] + Pyruvate [cytosol] | several | - | g.3274.peg.1796 and unknown genes | -
L-arginine transport via ABC system | L-arginine [extracellular space] + ATP [cytosol] + Water [cytosol] → ADP [cytosol] + L-arginine [cytosol] + proton [cytosol] + hydrogenphosphate [cytosol] | several | 3.6.3.21 | - | -
arsenobetaine transport in via proton symport | Arsenobetaine [extracellular space] + proton [extracellular space] ⇌ Arsenobetaine [cytosol] + proton [cytosol] | several | - | g.3274.peg.950 | -
L-asparagine reversible transport via proton symport | L-asparagine [extracellular space] + proton [extracellular space] ⇌ L-asparagine [cytosol] + proton [cytosol] | several | - | - | -
butanesulfonate transport via ABC system | ATP [cytosol] + butanesulfonate [extracellular space] + Water [cytosol] → ADP [cytosol] + butanesulfonate [cytosol] + proton [cytosol] + hydrogenphosphate [cytosol] | several | - | g.3274.peg.990 and g.3274.peg.496 and g.3274.peg.817 | -
cadmium transport out via ABC system | ATP [cytosol] + Cadmium [cytosol] + Water [cytosol] → ADP [cytosol] + Cadmium [extracellular space] + proton [cytosol] + hydrogenphosphate [cytosol] | several | 3.6.3.3, 3.6.3.46 | g.3274.peg.1337 or g.3274.peg.1290 | -
L-cysteinylglycine transport via ABC system | ATP [cytosol] + L-cysteinylglycine [extracellular space] + Water [cytosol] → ADP [cytosol] + L-cysteinylglycine [cytosol] + proton [cytosol] + hydrogenphosphate [cytosol] | several | - | g.3274.peg.846 or g.3274.peg.688 or g.3274.peg.292 | -
citrate-ca2[c]:H+ symporter | calcium(2+) [extracellular space] + Citrate [extracellular space] + proton [extracellular space] ⇌ calcium(2+) [cytosol] + Citrate [cytosol] + proton [cytosol] | several | - | - | -
CO2 Transporter via Diffusion | Carbon dioxide [extracellular space] ⇌ Carbon dioxide [cytosol] | several | - | - | -
cobalt transport in/out via permease (no H+) | Co2+ [cytosol] ⇌ Co2+ [extracellular space] | several | - | - | -
D-Alanine Transport via Proton Symport | D-alanine [extracellular space] + proton [extracellular space] ⇌ D-alanine [cytosol] + proton [cytosol] | several | - | (g.3274.peg.602 or g.3274.peg.638) or (unknown gene and (g.3274.peg.602 or g.3274.peg.638)) | -
Dextrin uptake via ABC transporter | ATP [cytosol] + Dextrin [extracellular space] + Water [cytosol] → ADP [cytosol] + Dextrin [cytosol] + proton [cytosol] + hydrogenphosphate [cytosol] | several | - | - | -
d_Serine transport via proton symport | proton [extracellular space] + D-serine [extracellular space] ⇌ proton [cytosol] + D-serine [cytosol] | several | - | g.3274.peg.602 or g.3274.peg.638 | -
ethanesulfonate transport via ABC system | ATP [cytosol] + ethanesulfonate [extracellular space] + Water [cytosol] → ADP [cytosol] + ethanesulfonate [cytosol] + proton [cytosol] + hydrogenphosphate [cytosol] | several | - | g.3274.peg.990 and g.3274.peg.817 and g.3274.peg.496 | -
Ethanol Reversible Transport | Ethanol [extracellular space] ⇌ Ethanol [cytosol] | several | - | - | -
iron (III) transport via ABC system | ATP [cytosol] + Fe3+ [extracellular space] + Water [cytosol] → ADP [cytosol] + Fe3+ [cytosol] + proton [cytosol] + hydrogenphosphate [cytosol] | several | 3.6.3.30 | - | -
iron III transport | Fe3+ [extracellular space] → Fe3+ [cytosol] | several | - | g.3274.peg.435 and g.3274.peg.64 | -
D-fructose transport via PEP:Pyr PTS | D-Fructose [extracellular space] + Phosphoenolpyruvate [cytosol] → D-Fructose 1-phosphate [cytosol] + Pyruvate [cytosol] | several | - | g.3274.peg.1940 and g.3274.peg.1796 and g.3274.peg.1940 and g.3274.peg.1940 and unknown gene | -
fumarate irreversible transport via symport | Fumarate [extracellular space] + proton [extracellular space] → Fumarate [cytosol] + proton [cytosol] | several | - | - | -
Galactitol transport via PEP:Pyr PTS | galactitol [extracellular space] + Phosphoenolpyruvate [cytosol] → Galactitol 1-phosphate [cytosol] + Pyruvate [cytosol] | several | - | unknown genes and g.3274.peg.1796 and unknown genes | -
D-glucosamine transport via PEP:Pyr PTS | D-Glucosamine [extracellular space] + Phosphoenolpyruvate [cytosol] → D-Glucosamine 6-phosphate [cytosol] + Pyruvate [cytosol] | several | - | g.3274.peg.1796 and unknown gene | -
Glycoaldehydye reversible transport | glycolaldehyde [extracellular space] ⇌ glycolaldehyde [cytosol] | several | - | - | -
D-glucose transport via ABC system | ATP [cytosol] + D-glucose [extracellular space] + Water [cytosol] → ADP [cytosol] + D-glucose [cytosol] + proton [cytosol] + hydrogenphosphate [cytosol] | several | 3.6.3.17 | - | -
D-glucose transport via PEP:Pyr PTS | D-glucose [extracellular space] + Phosphoenolpyruvate [cytosol] → D-Glucose 6-phosphate [cytosol] + Pyruvate [cytosol] | several | - | (g.3274.peg.1494 and unknown genes or (g.3274.peg.1796 and unknown genes and g.3274.peg.1494) or (g.3274.peg.1479 and g.3274.peg.1479) | -
L-glutamate transport via proton symport, reversible | L-glutamate [extracellular space] + proton [extracellular space] ⇌ L-glutamate [cytosol] + proton [cytosol] | several | - | g.3274.peg.516 or g.3274.peg.287 | -
Glycyl-L-asparagine transport via ABC system | ATP [cytosol] + Glycyl-L-asparagine [extracellular space] + Water [cytosol] → ADP [cytosol] + Glycyl-L-asparagine [cytosol] + proton [cytosol] + hydrogenphosphate [cytosol] | several | - | g.3274.peg.846 or g.3274.peg.688 or g.3274.peg.292 | -
Glycyl-L-aspartate transport via ABC system | ATP [cytosol] + Glycyl-L-aspartate [extracellular space] + Water [cytosol] → ADP [cytosol] + Glycyl-L-aspartate [cytosol] + proton [cytosol] + hydrogenphosphate [cytosol] | several | - | g.3274.peg.846 or g.3274.peg.688 or g.3274.peg.292 | -
Glycine betaine transport via ABC system | ATP [cytosol] + glycine betaine [extracellular space] + Water [cytosol] → ADP [cytosol] + glycine betaine [cytosol] + proton [cytosol] + hydrogenphosphate [cytosol] | several | - | g.3274.peg.408 | -
Glycine betaine transport via proton symport, reversible | glycine betaine [extracellular space] + proton [extracellular space] ⇌ glycine betaine [cytosol] + proton [cytosol] | several | - | g.3274.peg.950 | -
Gly-Cys ABC transporter | ATP [cytosol] + Gly-Cys [extracellular space] + Water [cytosol] → ADP [cytosol] + Gly-Cys [cytosol] + proton [cytosol] + hydrogenphosphate [cytosol] | several | - | g.3274.peg.846 or g.3274.peg.688 or g.3274.peg.292 | -
Glycerol Transport via Channel | Glycerol [cytosol] ⇌ Glycerol [extracellular space] | several | - | g.3274.peg.907 or g.3274.peg.1123 | -
Glycyl-L-glutamine transport via ABC system | ATP [cytosol] + Glycyl-L-glutamine [extracellular space] + Water [cytosol] → ADP [cytosol] + Glycyl-L-glutamine [cytosol] + proton [cytosol] + hydrogenphosphate [cytosol] | several | - | g.3274.peg.846 or g.3274.peg.688 or g.3274.peg.292 | -
Glycyl-L-glutamate transport via ABC system | ATP [cytosol] + Glycyl-L-glutamate [extracellular space] + Water [cytosol] → ADP [cytosol] + Glycyl-L-glutamate [cytosol] + proton [cytosol] + hydrogenphosphate [cytosol] | several | - | g.3274.peg.846 or g.3274.peg.688 or g.3274.peg.292 | -
Transport of Glycylleucine by the Apical Pept1 Amino Acid Transporters | Glycylleucine [extracellular space] + proton [extracellular space] → Glycylleucine [cytosol] + proton [cytosol] | several | - | g.3274.peg.846 or g.3274.peg.688 or g.3274.peg.292 | -
Glycyl-L-methionine transport via ABC system | ATP [cytosol] + Glycyl-L-methionine [extracellular space] + Water [cytosol] → ADP [cytosol] + Glycyl-L-methionine [cytosol] + proton [cytosol] + hydrogenphosphate [cytosol] | several | - | g.3274.peg.846 or g.3274.peg.688 or g.3274.peg.292 | -
Glycyl-L-phenylalanine transport via ABC system | ATP [cytosol] + Glycylphenylalanine [extracellular space] + Water [cytosol] → ADP [cytosol] + Glycylphenylalanine [cytosol] + proton [cytosol] + hydrogenphosphate [cytosol] | several | - | g.3274.peg.846 or g.3274.peg.688 or g.3274.peg.292 | -
Glycyl-L-proline transport via ABC system | ATP [cytosol] + Glycylproline [extracellular space] + Water [cytosol] → ADP [cytosol] + Glycylproline [cytosol] + proton [cytosol] + hydrogenphosphate [cytosol] | several | - | g.3274.peg.846 or g.3274.peg.688 or g.3274.peg.292 | -
Glycyl-L-tyrosine transport via ABC system | ATP [cytosol] + Glycyl-L-tyrosine [extracellular space] + Water [cytosol] → ADP [cytosol] + Glycyl-L-tyrosine [cytosol] + proton [cytosol] + hydrogenphosphate [cytosol] | several | - | g.3274.peg.846 or g.3274.peg.688 or g.3274.peg.292 | -
Glycine Reversible Transport via Proton Symport | Glycine [extracellular space] + proton [extracellular space] ⇌ Glycine [cytosol] + proton [cytosol] | several | - | 762948.4.1300_7.peg or 762948.4.1301_7.peg or 762948.4.1523_7.peg | -
guanine transport in via proton symport | Guanine [extracellular space] + proton [extracellular space] → Guanine [cytosol] + proton [cytosol] | several | - | - | -
H2O Transport via Diffusion | Water [extracellular space] ⇌ Water [cytosol] | several | - | - | -
Heme transport via ABC system | ATP [cytosol] + Water [cytosol] + Protoheme [extracellular space] → ADP [cytosol] + proton [cytosol] + Protoheme [cytosol] + hydrogenphosphate [cytosol] | several | 3.6.3.41 | - | -
hexanesulfonate transport via ABC system | ATP [cytosol] + Water [cytosol] + hexanesulfonate [extracellular space] → ADP [cytosol] + proton [cytosol] + hexanesulfonate [cytosol] + hydrogenphosphate [cytosol] | several | - | g.3274.peg.990 and g.3274.peg.496 and g.3274.peg.817 | -
Mercury (Hg+2) ABC transporter | ATP [cytosol] + Water [cytosol] + Hg2+ [cytosol] → ADP [cytosol] + proton [cytosol] + Hg2+ [extracellular space] + hydrogenphosphate [cytosol] | several | - | g.3274.peg.1290 or g.3274.peg.1337 | -
L-histidine reversible transport via proton symport | proton [extracellular space] + L-histidine [extracellular space] ⇌ proton [cytosol] + L-histidine [cytosol] | several | - | - | -
Hypoxanthine transport irreversible | Hypoxanthine [extracellular space] → Hypoxanthine [cytosol] | several | - | g.3274.peg.364 or g.3274.peg.437 | -
Transport of Inositol via Proton Symport | proton [extracellular space] + myo-inositol [extracellular space] ⇌ proton [cytosol] + myo-inositol [cytosol] | several | 2.6.1.42 | g.3274.peg.124 | -
isethionate transport via ABC system | ATP [cytosol] + Water [cytosol] + Isethionic acid [extracellular space] → ADP [cytosol] + proton [cytosol] + Isethionic acid [cytosol] + hydrogenphosphate [cytosol] | several | - | g.3274.peg.990 and g.3274.peg.817 and g.3274.peg.496 | -
L-cysteate transport via ABC system | L-cysteate(1-) [extracellular space] + ATP [cytosol] + Water [cytosol] → L-cysteate(1-) [cytosol] + ADP [cytosol] + proton [cytosol] + hydrogenphosphate [cytosol] | several | - | g.3274.peg.817 and g.3274.peg.496 and g.3274.peg.990 | -
L-Lactate Reversible Transport via Proton Symport | proton [extracellular space] + L-lactate [extracellular space] ⇌ proton [cytosol] + L-lactate [cytosol] | several | - | g.3274.peg.21 or g.3274.peg.1402 | -
na1[c]/malate symporter | L-malate [extracellular space] + Sodium [extracellular space] ⇌ L-malate [cytosol] + Sodium [cytosol] | several | - | g.3274.peg.1068 | -
maltose transport via ABC system | ATP [cytosol] + Water [cytosol] + Maltose [extracellular space] → ADP [cytosol] + proton [cytosol] + Maltose [cytosol] + hydrogenphosphate [cytosol] | several | 3.6.3.19 | - | -
maltose transport via PEP:Pyr PTS | Maltose [extracellular space] + Phosphoenolpyruvate [cytosol] → Maltose 6-phosphate [cytosol] + Pyruvate [cytosol] | several | - | g.3274.peg.1479 and unknown gene and g.3274.peg.1479 and g.3274.peg.1796 | -
L malate transport in via proton symport | proton [extracellular space] + L-malate [extracellular space] → proton [cytosol] + L-malate [cytosol] | several | - | g.3274.peg.1068 | -
D-mannose transport via PEP:Pyr PTS | D-Mannose [extracellular space] + Phosphoenolpyruvate [cytosol] → D-Mannose 6-phosphate [cytosol] + Pyruvate [cytosol] | several | - | g.3274.peg.2027 or (g.3274.peg.1796 and g.3274.peg.2109 and unknown gene and g.3274.peg.2078 and unknown gene) | -
L-methionyl-L-alanine transport via ABC system | ATP [cytosol] + Water [cytosol] + L-methionyl-L-alanine [extracellular space] → ADP [cytosol] + proton [cytosol] + L-methionyl-L-alanine [cytosol] + hydrogenphosphate [cytosol] | several | - | g.3274.peg.846 or g.3274.peg.688 or g.3274.peg.292 | -
D-methionine transport via ABC system | ATP [cytosol] + Water [cytosol] + D-Methionine [extracellular space] → ADP [cytosol] + proton [cytosol] + D-Methionine [cytosol] + hydrogenphosphate [cytosol] | several | - | unknown gene and g.3274.peg.1878 and g.3274.peg.1336 | -
L-methionine S-oxide transport via ABC system | ATP [cytosol] + Water [cytosol] + L-Methionine Sulfoxide [extracellular space] → ADP [cytosol] + proton [cytosol] + L-Methionine Sulfoxide [cytosol] + hydrogenphosphate [cytosol] | several | - | unknown gene and g.3274.peg.1878 and g.3274.peg.1336 | -
L-methionine R-oxide transport via ABC system | ATP [cytosol] + Water [cytosol] + L-methionine-R-sulfoxide [extracellular space] → ADP [cytosol] + proton [cytosol] + L-methionine-R-sulfoxide [cytosol] + hydrogenphosphate [cytosol] | several | - | unknown gene and g.3274.peg.1878 and g.3274.peg.1336 | -
magnesium transport via ABC system | ATP [cytosol] + Water [cytosol] + magnesium [extracellular space] → ADP [cytosol] + proton [cytosol] + magnesium [cytosol] + hydrogenphosphate [cytosol] | several | 3.6.3.2 | - | -
Menaquinone Secretion/ Uptake (Menaquinone 8) | Menaquinone 8 [cytosol] ⇌ Menaquinone 8 [extracellular space] | several | - | - | -
mannitol transport via PEP:Pyr PTS | D-Mannitol [extracellular space] + Phosphoenolpyruvate [cytosol] → D-Mannitol 1-phosphate [cytosol] + Pyruvate [cytosol] | several | - | unknown genes and g.3274.peg.1796 | -
manganese transport via ABC system | ATP [cytosol] + Water [cytosol] + Mn2+ [extracellular space] → ADP [cytosol] + proton [cytosol] + Mn2+ [cytosol] + hydrogenphosphate [cytosol] | several | 3.6.3.35 | unknown gene and g.3274.peg.1441 and (g.3274.peg.1923 or g.3274.peg.2143) and g.3274.peg.1911 | -
MOPS transport via ABC system | ATP [cytosol] + Water [cytosol] + 3-(n-Morpholino)Propanesulfonic Acid [extracellular space] → ADP [cytosol] + proton [cytosol] + 3-(n-Morpholino)Propanesulfonic Acid [cytosol] + hydrogenphosphate [cytosol] | several | - | g.3274.peg.990 and g.3274.peg.817 and g.3274.peg.496 | -
methanesulfonate transport via ABC system (periplasm) | ATP [cytosol] + Water [cytosol] + methanesulfonate [extracellular space] → ADP [cytosol] + proton [cytosol] + methanesulfonate [cytosol] + hydrogenphosphate [cytosol] | several | - | g.3274.peg.990 and g.3274.peg.496 and g.3274.peg.817 | -
Nicotinic acid transport by proton symport reversible | proton [cytosol] + Nicotinate [cytosol] ⇌ proton [extracellular space] + Nicotinate [extracellular space] | several | - | - | -
sodium transport out via proton antiport | proton [extracellular space] + Sodium [cytosol] → proton [cytosol] + Sodium [extracellular space] | several | - | g.3274.peg.2114 or g.3274.peg.2006 or (unknown gene and g.3274.peg.2006) | -
Transport of Ammonium ion | Ammonium [extracellular space] ⇌ Ammonium [cytosol] | several | 3.2.1.18 | - | -
nitrate transport in via proton symport | proton [extracellular space] + Nitrate [extracellular space] → proton [cytosol] + Nitrate [cytosol] | several | - | g.3274.peg.1308 | -
nitrate transport in via nitrite antiport | Nitrite [cytosol] + Nitrate [extracellular space] → Nitrite [extracellular space] + Nitrate [cytosol] | several | - | 762948.4.316_15.peg | -
O2 Transport (Diffusion) | O2 [extracellular space] ⇌ O2 [cytosol] | several | - | - | -
Octadecanoate transport via proton symport | proton [extracellular space] + octadecanoate (n-C18:0) [extracellular space] → proton [cytosol] + octadecanoate (n-C18:0) [cytosol] | several | - | - | -
orntithine reversible transport in via proton symport | proton [extracellular space] + Ornithine [extracellular space] ⇌ proton [cytosol] + Ornithine [cytosol] | several | - | - | -
Oxalate secretion by diffusion | oxalate(2-) [cytosol] → oxalate(2-) [extracellular space] | several | - | - | -
Lead (Pb+2) ABC transporter | ATP [cytosol] + Water [cytosol] + Lead [cytosol] → ADP [cytosol] + proton [cytosol] + Lead [extracellular space] + hydrogenphosphate [cytosol] | several | - | g.3274.peg.1337 or g.3274.peg.1290 | -
Transport of Orthophosphate | proton [extracellular space] + hydrogenphosphate [extracellular space] ⇌ proton [cytosol] + hydrogenphosphate [cytosol] | several | 3.2.1.18 | g.3274.peg.2139 or g.3274.peg.1873 | -
Pantothenate transport via ECF transporter | ATP [cytosol] + Water [cytosol] + (R)-Pantothenate [extracellular space] → ADP [cytosol] + proton [cytosol] + hydrogenphosphate [cytosol] + (R)-Pantothenate [cytosol] | several | - | - | -
Pantothenate sodium symporter | Sodium [extracellular space] + (R)-Pantothenate [extracellular space] → Sodium [cytosol] + (R)-Pantothenate [cytosol] | several | - | 762948.4.412.peg | -
Diphosphate export via proton symport | proton [cytosol] + Diphosphate [cytosol] → proton [extracellular space] + Diphosphate [extracellular space] | several | - | g.3274.peg.1873 or g.3274.peg.2139 | -
Pyridoxamine transport via ECF transporter | ATP [cytosol] + Water [cytosol] + Pyridoxamine [extracellular space] → ADP [cytosol] + proton [cytosol] + hydrogenphosphate [cytosol] + Pyridoxamine [cytosol] | several | - | - | -
Pyridoxine transport via ECF transporter | ATP [cytosol] + Water [cytosol] + Pyridoxine [extracellular space] → ADP [cytosol] + proton [cytosol] + hydrogenphosphate [cytosol] + Pyridoxine [cytosol] | several | - | - | -
Pyridoxal transport via ECF transporter | ATP [cytosol] + Water [cytosol] + Pyridoxal [extracellular space] → ADP [cytosol] + proton [cytosol] + hydrogenphosphate [cytosol] + Pyridoxal [cytosol] | several | - | - | -
Ubiquinone-8 uptake via ABC transporter | ATP [cytosol] + Water [cytosol] + Ubiquinone-8 [extracellular space] → ADP [cytosol] + proton [cytosol] + hydrogenphosphate [cytosol] + Ubiquinone-8 [cytosol] | several | - | - | -
salicin transport via PEP:Pyr PTS | Phosphoenolpyruvate [cytosol] + Salicin [extracellular space] → Pyruvate [cytosol] + Salicin 6-phosphate [cytosol] | several | - | unknown genes and g.3274.peg.1796 and unknown genes | -
D sorbitol transport via PEPPyr PTS | Phosphoenolpyruvate [cytosol] + D-glucitol [extracellular space] → Pyruvate [cytosol] + D-Sorbitol 6-phosphate [cytosol] | several | - | g.3274.peg.1796 and unknown genes | -
L-serine reversible transport via proton symport | proton [extracellular space] + L-serine [extracellular space] ⇌ proton [cytosol] + L-serine [cytosol] | several | - | g.3274.peg.602 or g.3274.peg.638 | -
Siroheme transport via ABC system | ATP [cytosol] + Water [cytosol] + Siroheme [extracellular space] → ADP [cytosol] + proton [cytosol] + hydrogenphosphate [cytosol] + Siroheme [cytosol] | several | - | - | -
sulfate transport in via proton symport | proton [extracellular space] + sulfate [extracellular space] ⇌ proton [cytosol] + sulfate [cytosol] | several | - | - | -
spermidine transport via ABC system | ATP [cytosol] + Water [cytosol] + Spermidine [extracellular space] → ADP [cytosol] + proton [cytosol] + hydrogenphosphate [cytosol] + Spermidine [cytosol] | several | 3.6.3.31 | - | -
succinate transport via proton symport | proton [extracellular space] + Succinate [extracellular space] ⇌ proton [cytosol] + Succinate [cytosol] | several | - | - | -
sucrose transport via PEP:Pyr PTS | Phosphoenolpyruvate [cytosol] + Sucrose [extracellular space] → Pyruvate [cytosol] + Sucrose 6-phosphate [cytosol] | several | 2.7.1.69 | g.3274.peg.1796 and unknown gene and g.3274.peg.1853 and g.3274.peg.1853 | -
sulfoacetate transport via ABC system | ATP [cytosol] + Water [cytosol] + sulfoacetate [extracellular space] → ADP [cytosol] + proton [cytosol] + hydrogenphosphate [cytosol] + sulfoacetate [cytosol] | several | - | g.3274.peg.817 and g.3274.peg.496 and g.3274.peg.990 | -
taurine transport via ABC system | ATP [cytosol] + Water [cytosol] + Taurine [extracellular space] → ADP [cytosol] + proton [cytosol] + hydrogenphosphate [cytosol] + Taurine [cytosol] | several | 3.6.3.36 | g.3274.peg.496 and g.3274.peg.817 and g.3274.peg.990 | -
thiamine transport via ABC system | ATP [cytosol] + Water [cytosol] + Thiamin [extracellular space] → ADP [cytosol] + proton [cytosol] + hydrogenphosphate [cytosol] + Thiamin [cytosol] | several | - | g.3274.peg.410 and g.3274.peg.298 and unknown gene | -
trehalose transport via PEP:Pyr PTS | Phosphoenolpyruvate [cytosol] + Trehalose [extracellular space] → Pyruvate [cytosol] + alpha,alpha-Trehalose 6-phosphate [cytosol] | several | 2.7.1.69 | unknown gene and g.3274.peg.1796 and unknown genes | -
uracil transport in via proton symport | proton [extracellular space] + uracil [extracellular space] → proton [cytosol] + uracil [cytosol] | several | - | - | -
zinc transport via ABC system | ATP [cytosol] + Water [cytosol] + Zinc [extracellular space] → ADP [cytosol] + proton [cytosol] + hydrogenphosphate [cytosol] + Zinc [cytosol] | several | 3.6.3.5 | (g.3274.peg.2163 or g.3274.peg.1093) and g.3274.peg.2043 and g.3274.peg.1289 | -
Postulated Transport Reaction | Riboflavin [extracellular space] ⇌ Riboflavin [cytosol] | several | - | 762948.4.1775.peg | -
Major Facilitator (Mfs) Tcdb:2.A.18.6.3 | L-glutamate [extracellular space] + Sodium [extracellular space] → L-glutamate [cytosol] + Sodium [cytosol] | several | - | g.3274.peg.516 or g.3274.peg.287 | -
Major Facilitator(MFS) TCDB:2.A.1.14.6 | Chloride [extracellular space] ⇌ Chloride [cytosol] | several | - | g.3274.peg.1160 | -
7-Aminoclonazepam transport, reversible, hypothetical reaction | 7-Aminoclonazepam [extracellular space] ⇌ 7-Aminoclonazepam [cytosol] | several | - | - | -
7-Amino Nitrozepam transport, reversible, hypothetical reaction | 7-Amino Nitrozepam [extracellular space] ⇌ 7-Amino Nitrozepam [cytosol] | several | - | - | -
Chloramphenicol transport, reversible, hypothetical reaction | Chloramphenicol [extracellular space] ⇌ Chloramphenicol [cytosol] | several | - | - | -
Clonazepam transport, reversible, hypothetical reaction | Clonazepam [extracellular space] ⇌ Clonazepam [cytosol] | several | - | - | -
Nitrosochloramphenicol transport, reversible, hypothetical reaction | Nitrosochloramphenicol [extracellular space] ⇌ Nitrosochloramphenicol [cytosol] | several | - | - | -
Nitrazepam transport, reversible, hypothetical reaction | Nitrazepam, Benzalin, Neozepam [extracellular space] ⇌ Nitrazepam, Benzalin, Neozepam [cytosol] | several | - | - | -
Copper transport via ABC system | ATP [cytosol] + Cu2+ [extracellular space] + Water [cytosol] → ADP [cytosol] + Cu2+ [cytosol] + proton [cytosol] + hydrogenphosphate [cytosol] | several | 3.6.3.4 | g.3274.peg.1290 or g.3274.peg.1337 | -
Copper export via ATPase | ATP [cytosol] + Cu2+ [cytosol] + Water [cytosol] → ADP [cytosol] + Cu2+ [extracellular space] + proton [cytosol] + hydrogenphosphate [cytosol] | several | 3.6.3, 3.6.3.4 | g.3274.peg.1290 or g.3274.peg.1337 | -
potassium transport via uniport reversible (facilitated diffusion) | potassium [extracellular space] ⇌ potassium [cytosol] | several | - | - | -
potassium proton antiporter irreversible | proton [extracellular space] + potassium [cytosol] → proton [cytosol] + potassium [extracellular space] | several | - | g.3274.peg.1031 or (g.3274.peg.1931 or g.3274.peg.337 or g.3274.peg.229) | -

Genes: g.3274.peg.1796, g.3274.peg.1068, g.3274.peg.846, g.3274.peg.688, g.3274.peg.292, 762948.4.1300.peg, 762948.4.1301.peg, 762948.4.1523.peg, g.3274.peg.950, g.3274.peg.990, g.3274.peg.496, g.3274.peg.817, g.3274.peg.1337, g.3274.peg.1290, g.3274.peg.602, g.3274.peg.638, g.3274.peg.435, g.3274.peg.64, g.3274.peg.1940, g.3274.peg.1494, g.3274.peg.1479, g.3274.peg.516, g.3274.peg.287, g.3274.peg.408, g.3274.peg.907, g.3274.peg.1123, 762948.4.1300_7.peg, 762948.4.1301_7.peg, 762948.4.1523_7.peg, g.3274.peg.364, g.3274.peg.437, g.3274.peg.124, g.3274.peg.1031, g.3274.peg.1931, g.3274.peg.337, g.3274.peg.229, g.3274.peg.21, g.3274.peg.1402, g.3274.peg.2027, g.3274.peg.2109, g.3274.peg.2078, g.3274.peg.1878, g.3274.peg.1336, g.3274.peg.1441, g.3274.peg.1923, g.3274.peg.2143, g.3274.peg.1911, g.3274.peg.2114, g.3274.peg.2006, g.3274.peg.1308, 762948.4.316_15.peg, g.3274.peg.2139, g.3274.peg.1873, 762948.4.412.peg, g.3274.peg.1853, g.3274.peg.410, g.3274.peg.298, g.3274.peg.2163, g.3274.peg.1093, g.3274.peg.2043, g.3274.peg.1289, 762948.4.1775.peg, g.3274.peg.1160